(5Z)-dodecenoate biosynthesis I in an organism or community that the file does not name
Subsystem of akk_GCF_000020225.1 (Zhangjyfree/fast-mic-manuscript), a genome-scale metabolic model of an organism or community that the file does not name. It holds 75 reactions and 5 genes.

1. Dodecanoyl-[acyl-carrier protein]:malonyl-CoA C-acyltransferase(decarboxylating, oxoacyl- and enoyl-reducing), EC 2.3.1.85, 2.3.1.86
   H+ + NADH + (2E)-Dodecenoyl-[acp] -> NAD + Dodecanoyl-ACP  (cytosol)
   Genes: NC_010655_1_1509 or NC_010655_1_1645 or NC_010655_1_635

2. dodecanoyl-[acyl-carrier-protein]:malonyl-[acyl-carrier-protein] C-acyltransferase (decarboxylating), EC 2.3.1.179, 2.3.1.41
   H+ + Dodecanoyl-ACP + Malonyl-acyl-carrierprotein- -> CO2 + 3-oxotetradecanoyl-acp + ACP  (cytosol)
   Genes: NC_010655_1_1329 or NC_010655_1_1509 or NC_010655_1_635

3. (3R)-3-Hydroxytetradecanoyl-[acyl-carrier-protein]:NADP+ oxidoreductase, EC 2.3.1.85, 2.3.1.86
   NADP + HMA <-> H+ + NADPH + 3-oxotetradecanoyl-acp  (cytosol)
   Genes: NC_010655_1_1509 or NC_010655_1_635

4. (3R)-3-Hydroxybutanoyl-[acyl-carrier-protein] hydro-lyase, EC 4.2.1.59
   (R)-3-Hydroxybutanoyl-[acyl-carrier protein] -> H2O + But-2-enoyl-[acyl-carrier protein]  (cytosol)
   Genes: NC_010655_1_1928

5. Butyryl-[acyl-carrier protein]:malonyl-CoA C-acyltransferase(decarboxylating, oxoacyl- and enoyl-reducing), EC 2.3.1.85, 2.3.1.86
   H+ + NADH + But-2-enoyl-[acyl-carrier protein] -> NAD + Butyryl-ACP  (cytosol)
   Genes: NC_010655_1_1509 or NC_010655_1_1645 or NC_010655_1_635

6. butyryl-[acyl-carrier protein]:malonyl-[acyl-carrier-protein] C-acyltransferase (decarboxylating), EC 2.3.1.179, 2.3.1.41
   H+ + Butyryl-ACP + Malonyl-acyl-carrierprotein- -> CO2 + 3-Oxohexanoyl-[acp] + ACP  (cytosol)
   Genes: NC_010655_1_1329 or NC_010655_1_1509 or NC_010655_1_635

7. (3R)-3-Hydroxyhexanoyl-[acyl-carrier-protein]:NADP+ oxidoreductase, EC 2.3.1.85, 2.3.1.86
   NADP + D-3-Hydroxyhexanoyl-[acp] <-> H+ + NADPH + 3-Oxohexanoyl-[acp]  (cytosol)
   Genes: NC_010655_1_1509 or NC_010655_1_635

8. 3-hydroxyacyl-[acyl-carrier-protein] dehydratase (n-C4:0), EC 4.2.1.59
   (R)-3-Hydroxyacyl-[acyl-carrier protein] <-> H2O + But-2-enoyl-[acyl-carrier protein]  (cytosol)
   Genes: NC_010655_1_1928

9. (3R)-3-Hydroxybutanoyl-[acyl-carrier-protein] hydro-lyase, EC 2.3.1.85, 2.3.1.86
   D-3-Hydroxyhexanoyl-[acp] <-> H2O + (2E)-Hexenoyl-[acp]  (cytosol)
   Genes: NC_010655_1_1509 or NC_010655_1_1928 or NC_010655_1_635

10. Hexanoyl-[acyl-carrier protein]:malonyl-CoA C-acyltransferase(decarboxylating, oxoacyl- and enoyl-reducing), EC 2.3.1.85, 2.3.1.86
   H+ + NADH + (2E)-Hexenoyl-[acp] -> NAD + Hexanoyl-ACP  (cytosol)
   Genes: NC_010655_1_1509 or NC_010655_1_1645 or NC_010655_1_635

11. hexanoyl-[acyl-carrier protein]:malonyl-[acyl-carrier-protein] C-acyltransferase (decarboxylating), EC 2.3.1.179, 2.3.1.41
   H+ + Hexanoyl-ACP + Malonyl-acyl-carrierprotein- -> CO2 + 3-oxooctanoyl-acp + ACP  (cytosol)
   Genes: NC_010655_1_1329 or NC_010655_1_1509 or NC_010655_1_635

12. (3R)-3-Hydroxyoctanoyl-[acyl-carrier-protein]:NADP+ oxidoreductase, EC 2.3.1.85, 2.3.1.86
   NADP + (R)-3-Hydroxyoctanoyl-[acyl-carrier protein] <-> H+ + NADPH + 3-oxooctanoyl-acp  (cytosol)
   Genes: NC_010655_1_1509 or NC_010655_1_635

13. (3R)-3-Hydroxypalmitoyl-[acyl-carrier-protein] hydro-lyase, EC 2.3.1.85, 2.3.1.86
   R-3-hydroxypalmitoyl-acyl-carrierprotein- <-> H2O + (2E)-Hexadecenoyl-[acp]  (cytosol)
   Genes: NC_010655_1_1509 or NC_010655_1_1928 or NC_010655_1_635

14. Hexadecanoyl-[acyl-carrier protein]:malonyl-CoA C-acyltransferase(decarboxylating, oxoacyl- and enoyl-reducing), EC 2.3.1.85, 2.3.1.86
   H+ + NADH + (2E)-Hexadecenoyl-[acp] -> NAD + hexadecanoyl-acp  (cytosol)
   Genes: NC_010655_1_1509 or NC_010655_1_1645 or NC_010655_1_635

15. trans hexadecenoyl-[acp] reductase, EC 1.3.1.9
   H+ + NADH + (2E)-Hexadecenoyl-[acp] -> NAD + Palmitoyl-ACP  (cytosol)
   Genes: NC_010655_1_1645

16. 3-oxoacyl-[acyl-carrier-protein] synthase (n-C18:0), EC 2.3.1.179, 2.3.1.41
   H+ + Malonyl-acyl-carrierprotein- + Palmitoyl-ACP -> CO2 + ACP + 3-Oxooctadecanoyl-[acyl-carrier protein]  (cytosol)
   Genes: NC_010655_1_1329

17. 3-oxoacyl-[acyl-carrier-protein] reductase (n-C18:0), EC 1.1.1.100
   H+ + NADPH + 3-Oxooctadecanoyl-[acyl-carrier protein] <-> NADP + R-3-Hydroxyoctadecanoyl-acyl-carrierprotein-  (cytosol)

18. 3-hydroxyacyl-[acyl-carrier-protein] dehydratase (n-C18:0), EC 4.2.1.59
   R-3-Hydroxyoctadecanoyl-acyl-carrierprotein- -> H2O + trans-octadec-2-enoyl-[acyl-carrier protein]  (cytosol)
   Genes: NC_010655_1_1928

19. (3R)-3-Hydroxybutanoyl-[acyl-carrier-protein] hydro-lyase, EC 2.3.1.85, 2.3.1.86
   (R)-3-Hydroxyoctanoyl-[acyl-carrier protein] -> H2O + (2E)-Octenoyl-[acp]  (cytosol)
   Genes: NC_010655_1_1509 or NC_010655_1_1928 or NC_010655_1_635

20. Octanoyl-[acyl-carrier protein]:malonyl-CoA C-acyltransferase(decarboxylating, oxoacyl- and enoyl-reducing), EC 2.3.1.85, 2.3.1.86
   H+ + NADH + (2E)-Octenoyl-[acp] -> NAD + Octanoyl-ACP  (cytosol)
   Genes: NC_010655_1_1509 or NC_010655_1_1645 or NC_010655_1_635

21. Octanoyl-[acyl-carrier protein]:malonyl-[acyl-carrier-protein] C-acyltransferase (decarboxylating), EC 2.3.1.179, 2.3.1.41
   H+ + Octanoyl-ACP + Malonyl-acyl-carrierprotein- -> CO2 + 3-oxodecanoyl-acp + ACP  (cytosol)
   Genes: NC_010655_1_1329 or NC_010655_1_1509 or NC_010655_1_635

22. (3R)-3-Hydroxydecanoyl-[acyl-carrier-protein]:NADP+ oxidoreductase, EC 2.3.1.85, 2.3.1.86
   H+ + NADPH + 3-oxodecanoyl-acp -> NADP + (R)-3-Hydroxydecanoyl-[acyl-carrier protein]  (cytosol)
   Genes: NC_010655_1_1509 or NC_010655_1_635

23. (3R)-3-Hydroxybutanoyl-[acyl-carrier-protein] hydro-lyase, EC 2.3.1.85, 2.3.1.86
   (R)-3-Hydroxydecanoyl-[acyl-carrier protein] <-> H2O + (2E)-Decenoyl-[acp]  (cytosol)
   Genes: NC_010655_1_1509 or NC_010655_1_1928 or NC_010655_1_635

24. Decanoyl-[acyl-carrier protein]:malonyl-CoA C-acyltransferase(decarboxylating, oxoacyl- and enoyl-reducing), EC 2.3.1.85, 2.3.1.86
   H+ + NADH + (2E)-Decenoyl-[acp] -> NAD + Decanoyl-ACP  (cytosol)
   Genes: NC_010655_1_1509 or NC_010655_1_1645 or NC_010655_1_635

25. Decanoyl-[acyl-carrier protein]:malonyl-[acyl-carrier-protein] C-acyltransferase (decarboxylating), EC 2.3.1.179, 2.3.1.41
   H+ + Decanoyl-ACP + Malonyl-acyl-carrierprotein- -> CO2 + 3-oxododecanoyl-acp + ACP  (cytosol)
   Genes: NC_010655_1_1329 or NC_010655_1_1509 or NC_010655_1_635

26. (3R)-3-Hydroxydodecanoyl-[acyl-carrier-protein]:NADP+ oxidoreductase, EC 2.3.1.85, 2.3.1.86
   NADP + D-3-Hydroxydodecanoyl-[acp] <-> H+ + NADPH + 3-oxododecanoyl-acp  (cytosol)
   Genes: NC_010655_1_1509 or NC_010655_1_635

27. (3R)-3-Hydroxypalmitoyl-[acyl-carrier-protein] hydro-lyase, EC 2.3.1.85, 2.3.1.86
   HMA <-> H2O + (2E)-Tetradecenoyl-[acp]  (cytosol)
   Genes: NC_010655_1_1509 or NC_010655_1_1928 or NC_010655_1_635

28. Tetradecanoyl-[acyl-carrier protein]:malonyl-CoA C-acyltransferase(decarboxylating, oxoacyl- and enoyl-reducing), EC 2.3.1.85, 2.3.1.86
   H+ + NADH + (2E)-Tetradecenoyl-[acp] -> NAD + Myristoyl-ACP  (cytosol)
   Genes: NC_010655_1_1509 or NC_010655_1_1645 or NC_010655_1_635

29. Tetradecanoyl-[acyl-carrier protein]:malonyl-[acyl-carrier-protein] C-acyltransferase (decarboxylating), EC 2.3.1.179, 2.3.1.41
   H+ + Myristoyl-ACP + Malonyl-acyl-carrierprotein- -> CO2 + 3-oxohexadecanoyl-acp + ACP  (cytosol)
   Genes: NC_010655_1_1329 or NC_010655_1_1509 or NC_010655_1_635

30. (3R)-3-Hydroxypalmitoyl-[acyl-carrier-protein]:NADP+ oxidoreductase, EC 2.3.1.85, 2.3.1.86
   NADP + R-3-hydroxypalmitoyl-acyl-carrierprotein- <-> H+ + NADPH + 3-oxohexadecanoyl-acp  (cytosol)
   Genes: NC_010655_1_1509 or NC_010655_1_635

31. (3R)-3-Hydroxybutanoyl-[acyl-carrier protein]:NADP+ oxidoreductase, EC 2.3.1.85, 2.3.1.86
   NADP + (R)-3-Hydroxybutanoyl-[acyl-carrier protein] <-> H+ + NADPH + Acetoacetyl-ACP  (cytosol)
   Genes: NC_010655_1_1509 or NC_010655_1_635

32. Acyl-[acyl-carrier-protein]:malonyl-[acyl-carrier-protein] C-acyltransferase (decarboxylating), EC 2.3.1.179, 2.3.1.41
   H+ + Malonyl-acyl-carrierprotein- + Acetyl-ACP -> CO2 + Acetoacetyl-ACP + ACP  (cytosol)
   Genes: NC_010655_1_1329 or NC_010655_1_1509 or NC_010655_1_635

33. 4-methyl-3-oxo-hexanoyl-ACP:NADP+ oxidoreductase, EC 1.1.1.100
   H+ + NADPH + 4-methyl-3-oxo-hexanoyl-ACP <-> NADP + 4-methyl-3-hydroxy-hexanoyl-ACP  (cytosol)

34. 6-methyl-3-oxo-octanoyl-ACP:NADP+ oxidoreductase, EC 1.1.1.100
   H+ + NADPH + 6-methyl-3-oxo-octanoyl-ACP <-> NADP + 6-methyl-3-hydroxy-octanoyl-ACP  (cytosol)

35. 8-methyl-3-oxo-decanoyl-ACP:NADP+ oxidoreductase, EC 1.1.1.100
   H+ + NADPH + 8-methyl-3-oxo-decanoyl-ACP <-> NADP + 8-methyl-3-hydroxy-decanoyl-ACP  (cytosol)

36. 10-methyl-3-oxo-dodecanoyl-ACP:NADP+ oxidoreductase, EC 1.1.1.100
   H+ + NADPH + 10-methyl-3-oxo-dodecanoyl-ACP <-> NADP + 10-methyl-3-hydroxy-dodecanoyl-ACP  (cytosol)

37. 12-methyl-3-oxo-tetra-decanoyl-ACP:NADP+ oxidoreductase, EC 1.1.1.100
   H+ + NADPH + 12-methyl-3-oxo-tetra-decanoyl-ACP <-> NADP + 12-methyl-3-hydroxy-tetra-decanoyl-ACP  (cytosol)

38. 14-methyl-3-oxo-hexa-decanoyl-ACP:NADP+ oxidoreductase, EC 1.1.1.100
   H+ + NADPH + 14-methyl-3-oxo-hexa-decanoyl-ACP <-> NADP + 14-methyl-3-hydroxy-hexa-decanoyl-ACP  (cytosol)

39. 5-methyl-3-oxo-hexanoyl-ACP:NADP+ oxidoreductase, EC 1.1.1.100
   H+ + NADPH + 5-methyl-3-oxo-hexanoyl-ACP <-> NADP + 5-methyl-3-hydroxy-hexanoyl-ACP  (cytosol)

40. 7-methyl-3-oxo-octanoyl-ACP:NADP+ oxidoreductase, EC 1.1.1.100
   H+ + NADPH + 7-methyl-3-oxo-octanoyl-ACP <-> NADP + 7-methyl-3-hydroxy-octanoyl-ACP  (cytosol)

41. 9-methyl-3-oxo-decanoyl-ACP:NADP+ oxidoreductase, EC 1.1.1.100
   H+ + NADPH + 9-methyl-3-oxo-decanoyl-ACP <-> NADP + 9-methyl-3-hydroxy-decanoyl-ACP  (cytosol)

42. 11-methyl-3-oxo-dodecanoyl-ACP:NADP+ oxidoreductase, EC 1.1.1.100
   H+ + NADPH + 11-methyl-3-oxo-dodecanoyl-ACP <-> NADP + 11-methyl-3-hydroxy-dodecanoyl-ACP  (cytosol)

43. 13-methyl-3-oxo-tetra-decanoyl-ACP:NADP+ oxidoreductase, EC 1.1.1.100
   H+ + NADPH + 13-methyl-3-oxo-tetra-decanoyl-ACP <-> NADP + 13-methyl-3-hydroxy-tetra-decanoyl-ACP  (cytosol)

44. 15-methyl-3-oxo-hexa-decanoyl-ACP:NADP+ oxidoreductase, EC 1.1.1.100
   H+ + NADPH + 15-methyl-3-oxo-hexa-decanoyl-ACP <-> NADP + 15-methyl-3-hydroxy-hexa-decanoyl-ACP  (cytosol)

45. 4-methyl-3-oxo-pentanoyl-ACP:NADP+ oxidoreductase, EC 1.1.1.100
   H+ + NADPH + 4-methyl-3-oxo-pentanoyl-ACP <-> NADP + 4-methyl-3-hydroxy-pentanoyl-ACP  (cytosol)

46. 6-methyl-3-oxo-heptanoyl-ACP:NADP+ oxidoreductase, EC 1.1.1.100
   H+ + NADPH + 6-methyl-3-oxo-heptanoyl-ACP <-> NADP + 6-methyl-3-hydroxy-heptanoyl-ACP  (cytosol)

47. 8-methyl-3-oxo-nonanoyl-ACP:NADP+ oxidoreductase, EC 1.1.1.100
   H+ + NADPH + 8-methyl-3-oxo-nonanoyl-ACP <-> NADP + 8-methyl-3-hydroxy-nonanoyl-ACP  (cytosol)

48. 10-methyl-3-oxo-undecanoyl-ACP:NADP+ oxidoreductase, EC 1.1.1.100
   H+ + NADPH + 10-methyl-3-oxo-undecanoyl-ACP <-> NADP + 10-methyl-3-hydroxy-undecanoyl-ACP  (cytosol)

49. 12-methyl-3-oxo-tridecanoyl-ACP:NADP+ oxidoreductase, EC 1.1.1.100
   H+ + NADPH + 12-methyl-3-oxo-tridecanoyl-ACP <-> NADP + 12-methyl-3-hydroxy-tridecanoyl-ACP  (cytosol)

50. 14-methyl-3-oxo-pentadecanoyl-ACP:NADP+ oxidoreductase, EC 1.1.1.100
   H+ + NADPH + 14-methyl-3-oxo-pentadecanoyl-ACP <-> NADP + 14-methyl-3-hydroxy-pentadecanoyl-ACP  (cytosol)

51. 3-Hydroxyoctodecanoyl-ACP:NADP+ oxidoreductase, EC 1.1.1.100
   H+ + NADPH + 3-Oxooctodecanoyl-ACP <-> NADP + 3-Hydroxyoctodecanoyl-ACP  (cytosol)

52. acyl-[acyl-carrier-protein]:NAD+ oxidoreductase, EC 1.3.1.9
   H+ + NADH + trans-2,3-Dehydroacyl-[acyl-carrier protein] -> NAD + Acyl-[acyl-carrier protein]  (cytosol)
   Genes: NC_010655_1_1645

53. (3R)-3-Hydroxypalmitoyl-[acyl-carrier protein] hydro-lyase, EC 4.2.1.59
   R-3-hydroxypalmitoyl-acyl-carrierprotein- <-> H2O + 2-Hexadecenoyl-[acyl-carrier protein]  (cytosol)
   Genes: NC_010655_1_1928

54. rxn07579, EC 1.3.1.9
   H+ + NADH + (2E)-Octadecenoyl-[acp] -> NAD + Stearoyl-[acyl-carrier protein]  (cytosol)
   Genes: NC_010655_1_1645

55. 3-oxoacyl-[acyl-carrier-protein] synthase (n-C12:1), EC 2.3.1.179, 2.3.1.41
   H+ + Malonyl-acyl-carrierprotein- + cis-dec-3-enoyl-[acyl-carrier protein] -> CO2 + ACP + 3-oxo-cis-dodec-5-enoyl-[acyl-carrier protein]  (cytosol)
   Genes: NC_010655_1_1329

56. 3-oxoacyl-[acyl-carrier-protein] reductase (n-C12:1), EC 1.1.1.100
   H+ + NADPH + 3-oxo-cis-dodec-5-enoyl-[acyl-carrier protein] <-> NADP + (R)-3-hydroxy-cis-dodec-5-enoyl-[acyl-carrier protein]  (cytosol)

57. 3-hydroxyacyl-[acyl-carrier-protein] dehydratase (n-C12:1), EC 4.2.1.59
   (R)-3-hydroxy-cis-dodec-5-enoyl-[acyl-carrier protein] -> H2O + trans-3-cis-5-dodecenoyl-[acyl-carrier protein]  (cytosol)
   Genes: NC_010655_1_1928

58. enoyl-[acyl-carrier-protein] reductase (NADH) (n-C12:1), EC 1.3.1.9
   H+ + NADH + trans-3-cis-5-dodecenoyl-[acyl-carrier protein] <-> NAD + cis-dodec-5-enoyl-[acyl-carrier protein]  (cytosol)
   Genes: NC_010655_1_1645

59. 3-oxoacyl-[acyl-carrier-protein] synthase (n-C14:1), EC 2.3.1.179, 2.3.1.41
   H+ + Malonyl-acyl-carrierprotein- + cis-dodec-5-enoyl-[acyl-carrier protein] -> CO2 + ACP + 3-oxo-cis-myristol-7-eoyl-[acyl-carrier protein]  (cytosol)
   Genes: NC_010655_1_1329

60. 3-oxoacyl-[acyl-carrier-protein] reductase (n-C14:1), EC 1.1.1.100
   H+ + NADPH + 3-oxo-cis-myristol-7-eoyl-[acyl-carrier protein] <-> NADP + (R)-3-hydroxy-cis-myristol-7-eoyl-[acyl-carrier protein]  (cytosol)

61. 3-hydroxyacyl-[acyl-carrier-protein] dehydratase (n-C14:1), EC 4.2.1.59
   (R)-3-hydroxy-cis-myristol-7-eoyl-[acyl-carrier protein] -> H2O + trans-3-cis-7-myristoleoyl-[acyl-carrier protein]  (cytosol)
   Genes: NC_010655_1_1928

62. enoyl-[acyl-carrier-protein] reductase (NADH) (n-C14:1), EC 1.3.1.9
   H+ + NADH + trans-3-cis-7-myristoleoyl-[acyl-carrier protein] <-> NAD + Tetradecenoyl-ACP  (cytosol)
   Genes: NC_010655_1_1645

63. 3-oxoacyl-[acyl-carrier-protein] synthase (n-C16:1), EC 2.3.1.179, 2.3.1.41
   H+ + Malonyl-acyl-carrierprotein- + Tetradecenoyl-ACP -> CO2 + ACP + 3-oxo-cis-palm-9-eoyl-[acyl-carrier protein]  (cytosol)
   Genes: NC_010655_1_1329

64. 3-oxoacyl-[acyl-carrier-protein] reductase (n-C16:1), EC 1.1.1.100
   H+ + NADPH + 3-oxo-cis-palm-9-eoyl-[acyl-carrier protein] <-> NADP + (R)-3-hydroxy-cis-palm-9-eoyl-[acyl-carrier protein]  (cytosol)

65. 3-hydroxyacyl-[acyl-carrier-protein] dehydratase (n-C16:1), EC 4.2.1.59
   (R)-3-hydroxy-cis-palm-9-eoyl-[acyl-carrier protein] -> H2O + trans-3-cis-9-palmitoleoyl-[acyl-carrier protein]  (cytosol)
   Genes: NC_010655_1_1928

66. enoyl-[acyl-carrier-protein] reductase (NADH) (n-C16:1), EC 1.3.1.9
   H+ + NADH + trans-3-cis-9-palmitoleoyl-[acyl-carrier protein] <-> NAD + Hexadecenoyl-ACP  (cytosol)
   Genes: NC_010655_1_1645

67. 3-oxoacyl-[acyl-carrier-protein] synthase (n-C18:1), EC 2.3.1.179, 2.3.1.41
   H+ + Malonyl-acyl-carrierprotein- + Hexadecenoyl-ACP -> CO2 + ACP + 3-oxo-cis-vacc-11-enoyl-[acyl-carrier protein]  (cytosol)
   Genes: NC_010655_1_1329

68. 3-oxoacyl-[acyl-carrier-protein] reductase (n-C18:1), EC 1.1.1.100
   H+ + NADPH + 3-oxo-cis-vacc-11-enoyl-[acyl-carrier protein] <-> NADP + (R)-3-hydroxy-cis-vacc-11-enoyl-[acyl-carrier protein]  (cytosol)

69. 3-hydroxyacyl-[acyl-carrier-protein] dehydratase (n-C18:1), EC 4.2.1.59
   (R)-3-hydroxy-cis-vacc-11-enoyl-[acyl-carrier protein] -> H2O + trans-3-cis-11-vacceoyl-[acyl-carrier protein]  (cytosol)
   Genes: NC_010655_1_1928

70. enoyl-[acyl-carrier-protein] reductase (NADH) (n-C18:1), EC 1.3.1.9
   H+ + NADH + trans-3-cis-11-vacceoyl-[acyl-carrier protein] <-> NAD + Octadecenoyl-ACP  (cytosol)
   Genes: NC_010655_1_1645

71. b-ketoacyl synthetase (Iso-C14:0), EC 2.3.1.179, 2.3.1.41
   12 H+ + 8 NADPH + 4 Malonyl-acyl-carrierprotein- + Iso-C6:0 ACP -> 4 H2O + 4 CO2 + 8 NADP + 4 ACP + Iso-C14:0 ACP  (cytosol)
   Genes: NC_010655_1_1329

72. b-ketoacyl synthetase (Iso-C15:0), EC 2.3.1.179, 2.3.1.41
   12 H+ + 8 NADPH + 4 Malonyl-acyl-carrierprotein- + Iso-C7:0 ACP -> 4 H2O + 4 CO2 + 8 NADP + 4 ACP + iso-C15:0 ACP  (cytosol)
   Genes: NC_010655_1_1329

73. b-ketoacyl synthetase (C15:0), EC 2.3.1.179, 2.3.1.41
   15 H+ + 10 NADPH + 5 Malonyl-acyl-carrierprotein- + Fatty Acid (n-C5:0 ACP) -> 5 H2O + 5 CO2 + 10 NADP + 5 ACP + pentadecanoyl-ACP (n-C15:0ACP)  (cytosol)
   Genes: NC_010655_1_1329

74. b-ketoacyl synthetase (Iso-C16:0), EC 2.3.1.179, 2.3.1.41
   15 H+ + 10 NADPH + 5 Malonyl-acyl-carrierprotein- + Iso-C6:0 ACP -> 5 H2O + 5 CO2 + 10 NADP + 5 ACP + Iso-C16:0 ACP  (cytosol)
   Genes: NC_010655_1_1329

75. b-ketoacyl synthetase (C17:0), EC 2.3.1.179, 2.3.1.41
   18 H+ + 12 NADPH + 6 Malonyl-acyl-carrierprotein- + Fatty Acid (n-C5:0 ACP) -> 6 H2O + 6 CO2 + 12 NADP + 6 ACP + heptadecanoyl-ACP (n-C17:0ACP)  (cytosol)
   Genes: NC_010655_1_1329

Genes: NC_010655_1_1509, NC_010655_1_1645, NC_010655_1_635, NC_010655_1_1928, NC_010655_1_1329